# Cardiolipin Biosynthesis CL(16:0/16:0/a-21:0/24:0) (SMP0301526)

Organism: Mus musculus
Category: Metabolite Pathway / Metabolic

## Reactions among these elements
1. Dihydroxyacetone phosphate + NADH => Glycerol 3-phosphate + NAD; enzyme: Glycerol-3-phosphate dehydrogenase [NAD(+)], cytoplasmic (Gpd1)

## Proteins
Glycerol-3-phosphate dehydrogenase [NAD(+)], cytoplasmic (Gpd1, P13707); Glycerol-3-phosphate dehydrogenase [NAD(+)], cytoplasmic (Gpd1, Q5DTS5); 1-Acyl-sn-glycerol-3-phosphate acyltransferase epsilon (Agpat5, Q9D1E8); 1-acyl-sn-glycerol-3-phosphate acyltransferase epsilon (Agpat5, Q8CGN6); Phosphatidate cytidylyltransferase 2 (Cds2, Q99L43); Phosphatidate cytidylyltransferase 2 (Cds2, Q6NSU1); CDP-diacylglycerol--glycerol-3-phosphate 3-phosphatidyltransferase, mitochondrial (Pgs1, Q8BHF7); CDP-diacylglycerol--glycerol-3-phosphate 3-phosphatidyltransferase, mitochondrial (Pgs1, Q8R4R7); Phosphatidylglycerophosphatase and protein-tyrosine phosphatase 1 (Ptpmt1, Q66GT5); Phosphatidylglycerophosphatase and protein-tyrosine phosphatase 1 (Ptpmt1, Q9D622); Glycerol-3-phosphate acyltransferase; Cardiolipin synthase

## Genes in the diagram
Gpam, Crls1

## Metabolites
CDP-DG(14:0/14:0); CDP-DG(16:0/14:0); Coenzyme A; Cytidine monophosphate; Cytidine triphosphate; Dihydroxyacetone phosphate; Glycerol 3-phosphate; Hydrogen Ion; LysoPA(16:0/0:0); NAD; NADH; Oleoyl-CoA; PA(16:0/14:0); PG(16:0/16:0); PGP(16:0/14:0); Phosphate; Pyrophosphate; Tetradecanoyl-CoA ; Water

## Summary
Cardiolipin (CL) is an important component of the inner mitochondrial membrane where it constitutes about 20% of the total lipid composition. It is essential for the optimal function of numerous enzymes that are involved in mitochondrial energy metabolism (Wikipedia). Cardiolipin biosynthesis occurs mainly in the mitochondria, but there also exists an alternative synthesis route for CDP-diacylglycerol that takes place in the endoplasmic reticulum. This second route may supplement this pathway. All membrane-localized enzymes are coloured dark green in the image. First, dihydroxyacetone phosphate (or glycerone phosphate) from glycolysis is used by the cytosolic enzyme glycerol-3-phosphate dehydrogenase [NAD(+)] to synthesize sn-glycerol 3-phosphate. Second, the mitochondrial outer membrane enzyme glycerol-3-phosphate acyltransferase esterifies an acyl-group to the sn-1 position of sn-glycerol 3-phosphate to form 1-acyl-sn-glycerol 3-phosphate (lysophosphatidic acid or LPA). Third, the enzyme 1-acyl-sn-glycerol-3-phosphate acyltransferase converts LPA into phosphatidic acid (PA or 1,2-diacyl-sn-glycerol 3-phosphate) by esterifying an acyl-group to the sn-2 position of the glycerol backbone. PA is then transferred to the inner mitochondrial membrane to continue cardiolipin synthesis. Fourth, magnesium-dependent phosphatidate cytidylyltransferase catalyzes the conversion of PA into CDP-diacylglycerol. Fifth, CDP-diacylglycerol--glycerol-3-phosphate 3-phosphatidyltransferase synthesizes phosphatidylglycerophosphate (PGP). Sixth, phosphatidylglycerophosphatase and protein-tyrosine phosphatase dephosphorylates PGP to form phosphatidylglycerol (PG). Last, cardiolipin synthase catalyzes the synthesis of cardiolipin by transferring a phosphatidyl group from a second CDP-diacylglycerol to PG. It requires a divalent metal cation cofactor.

## References
PMID 3027100, PMID 3755721, PMID 3015943, PMID 1721057, PMID 16682971, PMID 16141072